Lysine metabolism in an organism or community that the file does not name
Subsystem of iOpol_ita (iAMB-RWTH-Aachen/Opol-GSMM), a genome-scale metabolic model of an organism or community that the file does not name. It holds 11 reactions and 7 genes.
The model file names no subsystems; reactions are grouped by the subsystem or pathway that their identifiers have in BiGG, VMH, KEGG or MetaCyc, so a group may be only a fragment of its pathway.

reaction | equation | compartment | EC | gene rule | PMID
L-aminoadipate-semialdehyde dehydrogenase (NADH) | H2O + NAD+ + L-2-Aminoadipate 6-semialdehyde -> 2 H+ + NADH + L-2-Aminoadipate | cytosol | 1.2.1.31 | OGAPODRAFT_15468 | -
2-aminoadipate transaminase | L-Glutamate + 2-Oxoadipate <-> L-2-Aminoadipate + 2-Oxoglutarate | cytosol | 2.6.1.39 | OGAPODRAFT_98096 | -
4-Trimethylammoniobutanoate,2-oxoglutarate:oxygen oxidoreductase (3-hydroxylating) | Oxygen + 2-Oxoglutarate + 4-Trimethylammoniobutanoate -> CO2 + Carnitine + Succinate | cytosol | 1.14.11.1 | OGAPODRAFT_94408 | -
trimethyllysine dioxygenase | Oxygen + 2-Oxoglutarate + N6,N6,N6-Trimethyl-L-lysine -> H+ + CO2 + Succinate + 3-Hydroxy-N6,N6,N6-trimethyl-L-lysine | cytosol | 1.14.11.8 | - | -
glycine hydroxymethyltransferase | H+ + 3-Hydroxy-N6,N6,N6-trimethyl-L-lysine -> Glycine + 4-Trimethylammoniobutanal | cytosol | 4.1.2.- | - | -
4-trimethylaminobutyraldehyde dehydrogenase | H2O + NAD+ + 4-Trimethylammoniobutanal -> 2 H+ + NADH + 4-Trimethylammoniobutanoate | cytosol | 1.2.1.3 | - | -
histone-lysine N-methyltransferase, nuclear | S-Adenosyl-L-methionine + Protein lysine -> S-Adenosyl-L-homocysteine + Protein N6-methyl-L-lysine | cytosol | 2.1.1.43, 2.1.1.59, 2.1.1.60 | OGAPODRAFT_17090 or OGAPODRAFT_15195 | -
histone-lysine N-methyltransferase, nuclear | S-Adenosyl-L-methionine + Protein N6-methyl-L-lysine -> S-Adenosyl-L-homocysteine + Protein N6,N6-dimethyl-L-lysine | cytosol | 2.1.1.43 | OGAPODRAFT_15195 | -
histone-lysine N-methyltransferase, nuclear | S-Adenosyl-L-methionine + Protein N6,N6-dimethyl-L-lysine -> S-Adenosyl-L-homocysteine + Protein N6,N6,N6-trimethyl-L-lysine | cytosol | 2.1.1.43 | OGAPODRAFT_15195 | -
2-oxoadipate dehydrogenase complex | CoA + NAD+ + 2-Oxoadipate -> CO2 + NADH + Glutaryl-CoA | cytosol | 1.2.4.2, 1.8.1.4, 2.3.1.61 | OGAPODRAFT_17421 or OGAPODRAFT_17478 | -
glutaryl-CoA dehydrogenase (citosol) | NAD+ + Glutaryl-CoA -> CO2 + NADH + Crotonoyl-CoA | cytosol | 1.3.99.7 | - | -